One subsystem of AGORA2 Eggerthella lenta DSM 2243, a genome-scale metabolic model of Eggerthella lenta DSM 2243, version 2.01: 3 reactions and 4 genes.

1. Alanyl Aminopeptidase (Cys-Gly), EC 3.4.11.1, 3.4.11.2, 3.4.11.23, 3.4.13.-, 3.4.13.18
   L-cysteinylglycine + Water → L-cysteine + Glycine  (cytosol)
   Genes: (g.1738.peg.2002 or g.1738.peg.3131) or g.1738.peg.2730

2. Gamma-glutamyltransferase, EC 2.3.2.2
   L-cysteinylglycine + L-glutamate → Reduced glutathione + Water  (cytosol)

3. Glutathione Peroxidase, EC 1.11.1.9
   2 Reduced glutathione + Hydrogen peroxide → Oxidized glutathione + 2 Water  (cytosol)
   Genes: g.1738.peg.2837

Genes: g.1738.peg.2002, g.1738.peg.3131, g.1738.peg.2730, g.1738.peg.2837

Subsystem: Glutathione metabolism